One subsystem of 1655.52 (emmamglass/PATHGENN), a genome-scale metabolic model of Actinomyces naeslundii: 6 reactions and 10 genes.
The model file names no subsystems; reactions are grouped by the subsystem or pathway that their identifiers have in BiGG, VMH, KEGG or MetaCyc, so a group may be only a fragment of its pathway.
The model names genes by KEGG entries, such as pam:PANA_1376. These are probably homologs, not this organism's own genes.

1. alkanesulfonate, reduced-FMN:oxygen oxidoreductase, EC 1.14.14.5
   Alkanesulfonate + FMNH2 + O2 ⇌ RCHO + H2O + FMN + Sulfite  (cytosol)
   Genes: pam:PANA_1376 or ane:AN27039_1947 or aos:AXE84_08365

2. Sulfite oxidase, EC 1.8.3.1
   Sulfite + H2O + O2 → H2O2 + Sulfate + H+  (cytosol)
   Genes: kal:KALB_5955

3. Sulfite Reductase (Ferredoxin), EC 1.8.7.1
   6 H+ + Sulfite + 6 Reducedferredoxin ⇌ 3 H2O + H2S + 6 Oxidizedferredoxin  (cytosol)
   Genes: aos:AXE84_09040 or ane:AN27039_2128

4. Phosphoadenylyl-Sulfate Reductase (Thioredoxin), EC 1.8.4.8
   3-phosphoadenylylsulfate + trdrd ⇌ Adenosine 3-5-bisphosphate + H+ + Sulfite + trdox  (cytosol)
   Genes: ane:AN27039_2126 or aos:AXE84_09035

5. dimethyl sulfide:menaquinone oxidoreductase, EC 1.8.5.3
   Methyl sulfide + H2O + mql7 ⇌ DMSO + Menaquinol  (cytosol)
   Genes: pad:TIIST44_07355

6. thiosulfate:6-decylubiquinone oxidoreductase, EC 1.8.5.2
   Decylubiquinone + 2 H2S2O3 ⇌ Decylubiquinol + Tetrathionate  (cytosol)
   Genes: aos:AXE84_00930

Genes: kal:KALB_5955, pam:PANA_1376, ane:AN27039_1947, aos:AXE84_08365, aos:AXE84_09040, ane:AN27039_2128, pad:TIIST44_07355, ane:AN27039_2126, aos:AXE84_09035, aos:AXE84_00930

Subsystem: Sulfur metabolism